One subsystem of Pseudomonas_E_sp_S36_bc31_testmultiplegenomes (TheMEMOLab/SalmonMicrobialGenomeAtlas_SMGA), a genome-scale metabolic model of an organism or community that the file does not name: 38 reactions and 71 genes.
The model file names no subsystems; reactions are grouped by the subsystem or pathway that their identifiers have in BiGG, VMH, KEGG or MetaCyc, so a group may be only a fragment of its pathway.

1. urea 1 carboxylate amidohydrolase, EC 3.5.1.54
   H2O + 3 H+ + Allophanate -> 2 CO2 + 2 Ammonium  (cytosol)
   Genes: Pseudomonas_E_sp._S36_bc31__testmultiplegenomes.RAST.CDS.2660 and Pseudomonas_E_sp._S36_bc31__testmultiplegenomes.RAST.CDS.2659

2. L Arginine iminohydrolase, EC 3.5.3.6
   H2O + L-Arginine -> Ammonium + L-Citrulline  (cytosol)
   Genes: Pseudomonas_E_sp._S36_bc31__testmultiplegenomes.RAST.CDS.5660

3. N acetyl L citrulline amidohydrolase, EC 3.5.1.16
   H2O + Naccitr_L <-> Acetate + L-Citrulline  (cytosol)
   Genes: Pseudomonas_E_sp._S36_bc31__testmultiplegenomes.RAST.CDS.4527

4. N2 Acetyl L ornithine amidohydrolase, EC 3.5.1.14, 3.5.1.16
   H2O + N2-Acetyl-L-ornithine <-> Acetate + Ornithine  (cytosol)
   Genes: Pseudomonas_E_sp._S36_bc31__testmultiplegenomes.RAST.CDS.4527

5. L ornithine carboxy lyase putrescine forming, EC 4.1.1.17
   H+ + Ornithine -> CO2 + Putrescine  (cytosol)
   Genes: Pseudomonas_E_sp._S36_bc31__testmultiplegenomes.RAST.CDS.3290

6. L ornithine ammonia lyase cyclizing L proline forming, EC 4.3.1.12
   Ornithine -> Ammonium + L-Proline  (cytosol)
   Genes: Pseudomonas_E_sp._S36_bc31__testmultiplegenomes.RAST.CDS.3112

7. L Proline NAD plus 5 oxidoreductase, EC 1.5.1.2
   NAD+ + L-Proline <-> 2 H+ + NADH + 1-Pyrroline-5-carboxylate  (cytosol)
   Genes: Pseudomonas_E_sp._S36_bc31__testmultiplegenomes.RAST.CDS.4764

8. L Proline NADP plus 5 oxidoreductase, EC 1.5.1.2
   NADP+ + L-Proline <-> 2 H+ + NADPH + 1-Pyrroline-5-carboxylate  (cytosol)
   Genes: Pseudomonas_E_sp._S36_bc31__testmultiplegenomes.RAST.CDS.4764

9. Proline dehydrogenase, EC 1.5.99.8
   FAD + L-Proline <-> FADH2 + 1-Pyrroline-5-carboxylate  (cytosol)
   Genes: Pseudomonas_E_sp._S36_bc31__testmultiplegenomes.RAST.CDS.3671

10. Carbamoyl phosphate L ornithine carbamoyltransferase, EC 2.1.3.3
   Carbamoyl phosphate + Ornithine -> H+ + Phosphate + L-Citrulline  (cytosol)
   Genes: Pseudomonas_E_sp._S36_bc31__testmultiplegenomes.RAST.CDS.5509 or Pseudomonas_E_sp._S36_bc31__testmultiplegenomes.RAST.CDS.5659

11. N2 Acetyl L ornithine L glutamate N acetyltransferase, EC 2.3.1.35
   L-Glutamate + N2-Acetyl-L-ornithine <-> N-Acetyl-L-glutamate + Ornithine  (cytosol)
   Genes: Pseudomonas_E_sp._S36_bc31__testmultiplegenomes.RAST.CDS.5618

12. ATP N acetyl L glutamate 5 phosphotransferase, EC 2.7.2.8
   ATP + N-Acetyl-L-glutamate <-> ADP + N-Acetyl-L-glutamyl 5-phosphate  (cytosol)
   Genes: Pseudomonas_E_sp._S36_bc31__testmultiplegenomes.RAST.CDS.4398

13. N acetyl L glutamate 5 semialdehyde NADP plus 5 oxidoreductase phosphrylating, EC 1.2.1.38
   H+ + NADPH + N-Acetyl-L-glutamyl 5-phosphate -> Phosphate + NADP+ + N-Acetyl-L-glutamate 5-semialdehyde  (cytosol)
   Genes: Pseudomonas_E_sp._S36_bc31__testmultiplegenomes.RAST.CDS.4859

14. N2 Acetyl L ornithine 2 oxoglutarate aminotransferase, EC 2.6.1.11
   2-Oxoglutarate + N2-Acetyl-L-ornithine <-> L-Glutamate + N-Acetyl-L-glutamate 5-semialdehyde  (cytosol)
   Genes: Pseudomonas_E_sp._S36_bc31__testmultiplegenomes.RAST.CDS.5358 or Pseudomonas_E_sp._S36_bc31__testmultiplegenomes.RAST.CDS.4796

15. ATP L glutamate 5 phosphotransferase, EC 2.7.2.11
   ATP + L-Glutamate -> ADP + L-Glutamate 5-phosphate  (cytosol)
   Genes: Pseudomonas_E_sp._S36_bc31__testmultiplegenomes.RAST.CDS.5116

16. L glutamate 5 semialdehyde NADP plus 5 oxidoreductase phosphorylating, EC 1.2.1.41
   H+ + NADPH + L-Glutamate 5-phosphate -> Phosphate + NADP+ + L-Glutamate 5-semialdehyde  (cytosol)
   Genes: Pseudomonas_E_sp._S36_bc31__testmultiplegenomes.RAST.CDS.1765 or Pseudomonas_E_sp._S36_bc31__testmultiplegenomes.RAST.CDS.4989

17. L Glutamate 5 semialdehyde NAD plus oxidoreductase, EC 1.2.1.88, 1.5.1.12
   H2O + NAD+ + L-Glutamate 5-semialdehyde -> 2 H+ + NADH + L-Glutamate  (cytosol)
   Genes: Pseudomonas_E_sp._S36_bc31__testmultiplegenomes.RAST.CDS.3671

18. acetyl CoA L glutamate N acetyltransferase, EC 2.3.1.1
   L-Glutamate + Acetyl-CoA -> H+ + CoA + N-Acetyl-L-glutamate  (cytosol)
   Genes: (Pseudomonas_E_sp._S36_bc31__testmultiplegenomes.RAST.CDS.4529 or Pseudomonas_E_sp._S36_bc31__testmultiplegenomes.RAST.CDS.5618) or (Pseudomonas_E_sp._S36_bc31__testmultiplegenomes.RAST.CDS.5726 or Pseudomonas_E_sp._S36_bc31__testmultiplegenomes.RAST.CDS.5049 or Pseudomonas_E_sp._S36_bc31__testmultiplegenomes.RAST.CDS.875 or Pseudomonas_E_sp._S36_bc31__testmultiplegenomes.RAST.CDS.5705 or Pseudomonas_E_sp._S36_bc31__testmultiplegenomes.RAST.CDS.1759 or Pseudomonas_E_sp._S36_bc31__testmultiplegenomes.RAST.CDS.298 or Pseudomonas_E_sp._S36_bc31__testmultiplegenomes.RAST.CDS.5912 or Pseudomonas_E_sp._S36_bc31__testmultiplegenomes.RAST.CDS.5724 or Pseudomonas_E_sp._S36_bc31__testmultiplegenomes.RAST.CDS.501 or Pseudomonas_E_sp._S36_bc31__testmultiplegenomes.RAST.CDS.4972 or Pseudomonas_E_sp._S36_bc31__testmultiplegenomes.RAST.CDS.299 or Pseudomonas_E_sp._S36_bc31__testmultiplegenomes.RAST.CDS.4724 or Pseudomonas_E_sp._S36_bc31__testmultiplegenomes.RAST.CDS.1373 or Pseudomonas_E_sp._S36_bc31__testmultiplegenomes.RAST.CDS.483 or Pseudomonas_E_sp._S36_bc31__testmultiplegenomes.RAST.CDS.806 or Pseudomonas_E_sp._S36_bc31__testmultiplegenomes.RAST.CDS.1261 or Pseudomonas_E_sp._S36_bc31__testmultiplegenomes.RAST.CDS.5489)

19. N succinyl L glutamate amidohydrolase, EC 3.5.1.96
   H2O + N2-Succinyl-L-glutamate <-> L-Glutamate + Succinate  (cytosol)
   Genes: Pseudomonas_E_sp._S36_bc31__testmultiplegenomes.RAST.CDS.5778

20. N2 succinyl L ornithine 2 oxoglutarate 5 aminotransferase, EC 2.6.1.13, 2.6.1.81
   2-Oxoglutarate + N2-Succinyl-L-ornithine <-> L-Glutamate + N2-Succinyl-L-glutamate 5-semialdehyde  (cytosol)
   Genes: Pseudomonas_E_sp._S36_bc31__testmultiplegenomes.RAST.CDS.5772

21. 4 Glutamylaminobutanoate amidohydrolase, EC 3.5.1.94
   H2O + Gamma-glutamyl-gamma aminobutyric acid <-> L-Glutamate + 4-Aminobutanoate  (cytosol)
   Genes: Pseudomonas_E_sp._S36_bc31__testmultiplegenomes.RAST.CDS.1803

22. 4 Guanidinobutanoate amidinohydrolase, EC 3.5.3.7
   H2O + 4gubut <-> Urea + 4-Aminobutanoate  (cytosol)
   Genes: Pseudomonas_E_sp._S36_bc31__testmultiplegenomes.RAST.CDS.2612

23. N succinyl L glutamate 5 semialdehyde NAD plus oxidoreductase, EC 1.2.1.-, 1.2.1.71
   H2O + NAD+ + N2-Succinyl-L-glutamate 5-semialdehyde -> 2 H+ + NADH + N2-Succinyl-L-glutamate  (cytosol)
   Genes: Pseudomonas_E_sp._S36_bc31__testmultiplegenomes.RAST.CDS.5775

24. R03314
   L-Glutamate 5-semialdehyde -> H2O + H+ + 1-Pyrroline-5-carboxylate  (cytosol)
   Genes: unknown gene

25. L arginine carboxy lyase agmatine forming, EC 4.1.1.19
   H+ + L-Arginine -> CO2 + Agmatine  (cytosol)
   Genes: Pseudomonas_E_sp._S36_bc31__testmultiplegenomes.RAST.CDS.3467

26. Agmatine amidinohydrolase, EC 3.5.3.11
   H2O + Agmatine -> Urea + Putrescine  (cytosol)
   Genes: Pseudomonas_E_sp._S36_bc31__testmultiplegenomes.RAST.CDS.881

27. Agmatine iminohydrolase, EC 3.5.3.12
   H2O + Agmatine -> Ammonium + ncptrc  (cytosol)
   Genes: Pseudomonas_E_sp._S36_bc31__testmultiplegenomes.RAST.CDS.1732 or Pseudomonas_E_sp._S36_bc31__testmultiplegenomes.RAST.CDS.3849

28. N Carbamoylputrescine amidohydrolase, EC 3.5.1.53
   H2O + 2 H+ + ncptrc -> CO2 + Ammonium + Putrescine  (cytosol)
   Genes: Pseudomonas_E_sp._S36_bc31__testmultiplegenomes.RAST.CDS.3850 or Pseudomonas_E_sp._S36_bc31__testmultiplegenomes.RAST.CDS.1472

29. succinyl CoA L arginine N2 succinyltransferase, EC 2.3.1.109
   Succinyl-CoA + L-Arginine -> H+ + CoA + N2-Succinyl-L-arginine  (cytosol)
   Genes: (Pseudomonas_E_sp._S36_bc31__testmultiplegenomes.RAST.CDS.1865 or Pseudomonas_E_sp._S36_bc31__testmultiplegenomes.RAST.CDS.5773) or (Pseudomonas_E_sp._S36_bc31__testmultiplegenomes.RAST.CDS.1866 or Pseudomonas_E_sp._S36_bc31__testmultiplegenomes.RAST.CDS.5774)

30. N2 succinyl L arginine iminohydrolase decarboxylating, EC 2.6.1.69, 3.5.3.23
   2 H2O + 2 H+ + N2-Succinyl-L-arginine -> CO2 + 2 Ammonium + N2-Succinyl-L-ornithine  (cytosol)
   Genes: Pseudomonas_E_sp._S36_bc31__testmultiplegenomes.RAST.CDS.5776

31. 4 Aminobutyraldehyde NAD plus oxidoreductase, EC 1.2.1.3
   H2O + NADP+ + 4-Aminobutanal -> 2 H+ + NADPH + 4-Aminobutanoate  (cytosol)
   Genes: Pseudomonas_E_sp._S36_bc31__testmultiplegenomes.RAST.CDS.2082 or Pseudomonas_E_sp._S36_bc31__testmultiplegenomes.RAST.CDS.5036 or Pseudomonas_E_sp._S36_bc31__testmultiplegenomes.RAST.CDS.2373 or Pseudomonas_E_sp._S36_bc31__testmultiplegenomes.RAST.CDS.4603 or Pseudomonas_E_sp._S36_bc31__testmultiplegenomes.RAST.CDS.4410 or Pseudomonas_E_sp._S36_bc31__testmultiplegenomes.RAST.CDS.1631 or Pseudomonas_E_sp._S36_bc31__testmultiplegenomes.RAST.CDS.4976

32. 1 Pyrroline 4 hydroxy 2 carboxylate aminohydrolase decyclizing, EC 3.5.4.22
   Ammonium + 2 5 Dioxopentanoate -> H2O + H+ + 1p4h2cbxl  (cytosol)
   Genes: Pseudomonas_E_sp._S36_bc31__testmultiplegenomes.RAST.CDS.729

33. 4 aminobutanal NAD plus 1 oxidoreductase, EC 1.2.1.-, 1.2.1.19, 1.2.1.3
   H2O + NAD+ + 4-Aminobutanal -> 2 H+ + NADH + 4-Aminobutanoate  (cytosol)
   Genes: (Pseudomonas_E_sp._S36_bc31__testmultiplegenomes.RAST.CDS.4976 or Pseudomonas_E_sp._S36_bc31__testmultiplegenomes.RAST.CDS.1631 or Pseudomonas_E_sp._S36_bc31__testmultiplegenomes.RAST.CDS.4410 or Pseudomonas_E_sp._S36_bc31__testmultiplegenomes.RAST.CDS.2373 or Pseudomonas_E_sp._S36_bc31__testmultiplegenomes.RAST.CDS.4603 or Pseudomonas_E_sp._S36_bc31__testmultiplegenomes.RAST.CDS.5036 or Pseudomonas_E_sp._S36_bc31__testmultiplegenomes.RAST.CDS.2082) or (Pseudomonas_E_sp._S36_bc31__testmultiplegenomes.RAST.CDS.3029 or Pseudomonas_E_sp._S36_bc31__testmultiplegenomes.RAST.CDS.3034)

34. Creatinine iminohydrolase, EC 3.5.4.1, 3.5.4.21
   H2O + H+ + Creatinine <-> Ammonium + methhydntn  (cytosol)
   Genes: Pseudomonas_E_sp._S36_bc31__testmultiplegenomes.RAST.CDS.147 or Pseudomonas_E_sp._S36_bc31__testmultiplegenomes.RAST.CDS.1108 or Pseudomonas_E_sp._S36_bc31__testmultiplegenomes.RAST.CDS.736

35. 4 Guanidinobutanamide amidohydrolase, EC 3.5.1.4
   H2O + 4 Guanidinobutanamide -> Ammonium + 4gubut  (cytosol)
   Genes: Pseudomonas_E_sp._S36_bc31__testmultiplegenomes.RAST.CDS.862 or Pseudomonas_E_sp._S36_bc31__testmultiplegenomes.RAST.CDS.4805 or Pseudomonas_E_sp._S36_bc31__testmultiplegenomes.RAST.CDS.5438

36. trans 4 Hydroxy L proline 2 epimerase, EC 5.1.1.8
   Trans 4 Hydroxy L proline <-> 4hpro_D  (cytosol)
   Genes: Pseudomonas_E_sp._S36_bc31__testmultiplegenomes.RAST.CDS.730 or Pseudomonas_E_sp._S36_bc31__testmultiplegenomes.RAST.CDS.731

37. R07417, EC 1.2.1.-
   H2O + NAD+ + Gamma-glutamyl-gamma-butyraldehyde -> 2 H+ + NADH + Gamma-glutamyl-gamma aminobutyric acid  (cytosol)
   Genes: Pseudomonas_E_sp._S36_bc31__testmultiplegenomes.RAST.CDS.1800

38. R07418, EC 1.2.1.-
   H2O + NADP+ + Gamma-glutamyl-gamma-butyraldehyde -> 2 H+ + NADPH + Gamma-glutamyl-gamma aminobutyric acid  (cytosol)
   Genes: Pseudomonas_E_sp._S36_bc31__testmultiplegenomes.RAST.CDS.1800

Genes: Pseudomonas_E_sp._S36_bc31__testmultiplegenomes.RAST.CDS.2660, Pseudomonas_E_sp._S36_bc31__testmultiplegenomes.RAST.CDS.2659, Pseudomonas_E_sp._S36_bc31__testmultiplegenomes.RAST.CDS.5116, Pseudomonas_E_sp._S36_bc31__testmultiplegenomes.RAST.CDS.3671, Pseudomonas_E_sp._S36_bc31__testmultiplegenomes.RAST.CDS.4529, Pseudomonas_E_sp._S36_bc31__testmultiplegenomes.RAST.CDS.5618, Pseudomonas_E_sp._S36_bc31__testmultiplegenomes.RAST.CDS.5726, Pseudomonas_E_sp._S36_bc31__testmultiplegenomes.RAST.CDS.5049, Pseudomonas_E_sp._S36_bc31__testmultiplegenomes.RAST.CDS.875, Pseudomonas_E_sp._S36_bc31__testmultiplegenomes.RAST.CDS.5705, Pseudomonas_E_sp._S36_bc31__testmultiplegenomes.RAST.CDS.1759, Pseudomonas_E_sp._S36_bc31__testmultiplegenomes.RAST.CDS.298, Pseudomonas_E_sp._S36_bc31__testmultiplegenomes.RAST.CDS.5912, Pseudomonas_E_sp._S36_bc31__testmultiplegenomes.RAST.CDS.5724, Pseudomonas_E_sp._S36_bc31__testmultiplegenomes.RAST.CDS.501, Pseudomonas_E_sp._S36_bc31__testmultiplegenomes.RAST.CDS.4972, Pseudomonas_E_sp._S36_bc31__testmultiplegenomes.RAST.CDS.299, Pseudomonas_E_sp._S36_bc31__testmultiplegenomes.RAST.CDS.4724, Pseudomonas_E_sp._S36_bc31__testmultiplegenomes.RAST.CDS.1373, Pseudomonas_E_sp._S36_bc31__testmultiplegenomes.RAST.CDS.483, Pseudomonas_E_sp._S36_bc31__testmultiplegenomes.RAST.CDS.806, Pseudomonas_E_sp._S36_bc31__testmultiplegenomes.RAST.CDS.1261, Pseudomonas_E_sp._S36_bc31__testmultiplegenomes.RAST.CDS.5489, Pseudomonas_E_sp._S36_bc31__testmultiplegenomes.RAST.CDS.5778, Pseudomonas_E_sp._S36_bc31__testmultiplegenomes.RAST.CDS.5660, Pseudomonas_E_sp._S36_bc31__testmultiplegenomes.RAST.CDS.3467, Pseudomonas_E_sp._S36_bc31__testmultiplegenomes.RAST.CDS.4527, Pseudomonas_E_sp._S36_bc31__testmultiplegenomes.RAST.CDS.3290, Pseudomonas_E_sp._S36_bc31__testmultiplegenomes.RAST.CDS.3112, Pseudomonas_E_sp._S36_bc31__testmultiplegenomes.RAST.CDS.1865, Pseudomonas_E_sp._S36_bc31__testmultiplegenomes.RAST.CDS.5773, Pseudomonas_E_sp._S36_bc31__testmultiplegenomes.RAST.CDS.1866, Pseudomonas_E_sp._S36_bc31__testmultiplegenomes.RAST.CDS.5774, Pseudomonas_E_sp._S36_bc31__testmultiplegenomes.RAST.CDS.3850, Pseudomonas_E_sp._S36_bc31__testmultiplegenomes.RAST.CDS.1472, Pseudomonas_E_sp._S36_bc31__testmultiplegenomes.RAST.CDS.881, Pseudomonas_E_sp._S36_bc31__testmultiplegenomes.RAST.CDS.4764, Pseudomonas_E_sp._S36_bc31__testmultiplegenomes.RAST.CDS.5509, Pseudomonas_E_sp._S36_bc31__testmultiplegenomes.RAST.CDS.5659, Pseudomonas_E_sp._S36_bc31__testmultiplegenomes.RAST.CDS.1732, Pseudomonas_E_sp._S36_bc31__testmultiplegenomes.RAST.CDS.3849, Pseudomonas_E_sp._S36_bc31__testmultiplegenomes.RAST.CDS.2082, Pseudomonas_E_sp._S36_bc31__testmultiplegenomes.RAST.CDS.5036, Pseudomonas_E_sp._S36_bc31__testmultiplegenomes.RAST.CDS.2373, Pseudomonas_E_sp._S36_bc31__testmultiplegenomes.RAST.CDS.4603, Pseudomonas_E_sp._S36_bc31__testmultiplegenomes.RAST.CDS.4410, Pseudomonas_E_sp._S36_bc31__testmultiplegenomes.RAST.CDS.1631, Pseudomonas_E_sp._S36_bc31__testmultiplegenomes.RAST.CDS.4976, Pseudomonas_E_sp._S36_bc31__testmultiplegenomes.RAST.CDS.2612, Pseudomonas_E_sp._S36_bc31__testmultiplegenomes.RAST.CDS.729, Pseudomonas_E_sp._S36_bc31__testmultiplegenomes.RAST.CDS.5358, Pseudomonas_E_sp._S36_bc31__testmultiplegenomes.RAST.CDS.4796, Pseudomonas_E_sp._S36_bc31__testmultiplegenomes.RAST.CDS.3029, Pseudomonas_E_sp._S36_bc31__testmultiplegenomes.RAST.CDS.3034, Pseudomonas_E_sp._S36_bc31__testmultiplegenomes.RAST.CDS.4398, Pseudomonas_E_sp._S36_bc31__testmultiplegenomes.RAST.CDS.147, Pseudomonas_E_sp._S36_bc31__testmultiplegenomes.RAST.CDS.1108, Pseudomonas_E_sp._S36_bc31__testmultiplegenomes.RAST.CDS.736, Pseudomonas_E_sp._S36_bc31__testmultiplegenomes.RAST.CDS.862, Pseudomonas_E_sp._S36_bc31__testmultiplegenomes.RAST.CDS.4805, Pseudomonas_E_sp._S36_bc31__testmultiplegenomes.RAST.CDS.5438, Pseudomonas_E_sp._S36_bc31__testmultiplegenomes.RAST.CDS.730, Pseudomonas_E_sp._S36_bc31__testmultiplegenomes.RAST.CDS.731, Pseudomonas_E_sp._S36_bc31__testmultiplegenomes.RAST.CDS.1765, Pseudomonas_E_sp._S36_bc31__testmultiplegenomes.RAST.CDS.4989, Pseudomonas_E_sp._S36_bc31__testmultiplegenomes.RAST.CDS.4859, Pseudomonas_E_sp._S36_bc31__testmultiplegenomes.RAST.CDS.5776, Pseudomonas_E_sp._S36_bc31__testmultiplegenomes.RAST.CDS.5772, Pseudomonas_E_sp._S36_bc31__testmultiplegenomes.RAST.CDS.5775, Pseudomonas_E_sp._S36_bc31__testmultiplegenomes.RAST.CDS.1800, Pseudomonas_E_sp._S36_bc31__testmultiplegenomes.RAST.CDS.1803

Subsystem: Arginine and proline metabolism